One subsystem of Homo sapiens (RyanYip-Kat/scCompass), a genome-scale metabolic model of Homo sapiens: 4 reactions and 4 genes.

1. FAD diphosphatase, EC 3.6.1.18, 3.6.1.9
   FAD + H2O → AMP + FMN + 2 H+  (cytosol)
   Genes: ENPP1

2. ACP1 FMN, EC 3.1.3.102, 3.1.3.2
   FMN + H2O → Phosphate + Riboflavin  (cytosol)
   Genes: ACP1 or ACP1 or ACP1

3. Riboflavin kinase, EC 2.7.1.26
   ATP + Riboflavin → ADP + FMN + H+  (cytosol)
   Genes: RFK

4. FMN adenylyltransferase, EC 2.7.7.2
   ATP + FMN + H+ → FAD + Diphosphate  (cytosol)
   Genes: FLAD1 or FLAD1

Subsystem: Riboflavin Metabolism